AGORA 1.03 Lactobacillus iners DSM 13335: Pentose and glucuronate interconversions
Organism: Lactobacillus iners DSM 13335
4 reactions and 4 genes.

reaction | equation | compartment | EC | gene rule | PMID
ARAI: L-arabinose isomerase | L-arabinose <-> L-Ribulose | cytosol | 5.3.1.4, 5.3.1.5 | g.2008.peg.755 | -
RB5PE: L-ribulose-5-phosphate 3-epimerase | L-Ribulose 5-phosphate <-> L-Xylulose 5-phosphate | cytosol | - | 525328.4.peg.328 | -
RMPA2: Rhamnulose-1-phosphate aldolase (xylulose-1-phosphate) | L-Xylulose 1-phosphate -> Dihydroxyacetone phosphate + glycolaldehyde | cytosol | - | g.2008.peg.589 | -
XYLI1: xylose isomerase | aldehydo-D-xylose <-> D-xylulose | cytosol | 5.3.1.5 | g.2008.peg.489 | -

Genes: g.2008.peg.755, 525328.4.peg.328, g.2008.peg.589, g.2008.peg.489